Transport, periplasmatic in Escherichia coli 3006 (part 6 of 6)
Subsystem of AGORA2 Escherichia coli 3006, a genome-scale metabolic model of Escherichia coli 3006, version 2.01. It holds 1149 reactions.

969. beta-glucuronidase reaction product export SCH 57871, periplasmatic (SCH_57871tepp)
   SCH 57871 [cytosol] -> SCH 57871 [periplasm]

970. SCH 57871 diffusion extracellular to periplasm (SCH_57871tex)
   SCH 57871 [extracellular space] <-> SCH 57871 [periplasm]

971. selenite diffusion extracellular to periplasm (SELNItex)
   selenite [extracellular space] <-> selenite [periplasm]

972. selenate diffusion extracellular to periplasm (SELtex)
   selenate [extracellular space] <-> selenate [periplasm]

973. D-serine diffusion extracellular to periplasm (SER_Dtex)
   D-serine [extracellular space] <-> D-serine [periplasm]

974. d_Serine transport via proton symport, periplasmatic (DSERt2rpp)
   H+ [periplasm] + D-serine [periplasm] <-> H+ [cytosol] + D-serine [cytosol]

975. L-serine diffusion extracellular to periplasm (SER_Ltex)
   L-serine [extracellular space] <-> L-serine [periplasm]

976. Major Facilitator (Mfs) Tcdb:2.A.18.8.1, periplasmatic (r2471pp)
   H+ [periplasm] + L-serine [periplasm] -> H+ [cytosol] + L-serine [cytosol]

977. Major Facilitator (Mfs) Tcdb:2.A.1.44.1, periplasmatic (r2526pp)
   L-serine [periplasm] <-> L-serine [cytosol]

978. Nw 1689 Acyl Glucuronide diffusion extracellular to periplasm (SFND_1689_GLCtex)
   Nw 1689 Acyl Glucuronide [extracellular space] <-> Nw 1689 Acyl Glucuronide [periplasm]

979. Glucuronate transport in via proton symport Nw 1689 Acyl Glucuronide, periplasmatic (SFND_1689_GLCt2pp)
   H+ [periplasm] + Nw 1689 Acyl Glucuronide [periplasm] -> H+ [cytosol] + Nw 1689 Acyl Glucuronide [cytosol]

980. beta-glucuronidase reaction product export Nw 1689 (N-Dealkylated Safinamide), periplasmatic (SFND_1689tepp)
   Nw 1689 (N-Dealkylated Safinamide) [cytosol] -> Nw 1689 (N-Dealkylated Safinamide) [periplasm]

981. Nw 1689 (N-Dealkylated Safinamide) diffusion extracellular to periplasm (SFND_1689tex)
   Nw 1689 (N-Dealkylated Safinamide) [extracellular space] <-> Nw 1689 (N-Dealkylated Safinamide) [periplasm]

982. Sulfathiazole Glucuronide diffusion extracellular to periplasm (SFTZ_GLCtex)
   Sulfathiazole Glucuronide [extracellular space] <-> Sulfathiazole Glucuronide [periplasm]

983. Glucuronate transport in via proton symport Sulfathiazole Glucuronide, periplasmatic (SFTZ_GLCt2pp)
   H+ [periplasm] + Sulfathiazole Glucuronide [periplasm] -> H+ [cytosol] + Sulfathiazole Glucuronide [cytosol]

984. beta-glucuronidase reaction product export Sulfathiazole, periplasmatic (SFTZtepp)
   Sulfathiazole [cytosol] -> Sulfathiazole [periplasm]

985. Sulfathiazole diffusion extracellular to periplasm (SFTZtex)
   Sulfathiazole [extracellular space] <-> Sulfathiazole [periplasm]

986. Siroheme diffusion extracellular to periplasm (SHEMEtex)
   Siroheme [extracellular space] <-> Siroheme [periplasm]

987. Siroheme transport via ABC system, periplasmatic (SHEMEabcpp)
   ATP [cytosol] + H2O [cytosol] + Siroheme [periplasm] -> ADP [cytosol] + H+ [cytosol] + phosphate [cytosol] + Siroheme [cytosol]

988. simvastatin-acyl-glucuronide diffusion extracellular to periplasm (SIMVGLUCtex)
   simvastatin-acyl-glucuronide [extracellular space] <-> simvastatin-acyl-glucuronide [periplasm]

989. Glucuronate transport in via proton symport simvastatin-acyl-glucuronide, periplasmatic (SIMVGLUCt2pp)
   H+ [periplasm] + simvastatin-acyl-glucuronide [periplasm] -> H+ [cytosol] + simvastatin-acyl-glucuronide [cytosol]

990. 2-Sulfamoylacetylphenol Glucuronide diffusion extracellular to periplasm (SMAP_GLCtex)
   2-Sulfamoylacetylphenol Glucuronide [extracellular space] <-> 2-Sulfamoylacetylphenol Glucuronide [periplasm]

991. Glucuronate transport in via proton symport 2-Sulfamoylacetylphenol Glucuronide, periplasmatic (SMAP_GLCt2pp)
   H+ [periplasm] + 2-Sulfamoylacetylphenol Glucuronide [periplasm] -> H+ [cytosol] + 2-Sulfamoylacetylphenol Glucuronide [cytosol]

992. beta-glucuronidase reaction product export 2-Sulfamoylacetylphenol, periplasmatic (SMAPtepp)
   2-Sulfamoylacetylphenol [cytosol] -> 2-Sulfamoylacetylphenol [periplasm]

993. 2-Sulfamoylacetylphenol diffusion extracellular to periplasm (SMAPtex)
   2-Sulfamoylacetylphenol [extracellular space] <-> 2-Sulfamoylacetylphenol [periplasm]

994. beta-glucuronidase reaction product export simvastatin dihydroxy acid form, periplasmatic (SMVACIDtepp)
   simvastatin dihydroxy acid form [cytosol] -> simvastatin dihydroxy acid form [periplasm]

995. simvastatin dihydroxy acid form diffusion extracellular to periplasm (SMVACIDtex)
   simvastatin dihydroxy acid form [extracellular space] <-> simvastatin dihydroxy acid form [periplasm]

996. SN38 glucuronide diffusion extracellular to periplasm (SN38Gtex)
   SN38 glucuronide [extracellular space] <-> SN38 glucuronide [periplasm]

997. Glucuronate transport in via proton symport SN38 glucuronide, periplasmatic (SN38Gt2pp)
   H+ [periplasm] + SN38 glucuronide [periplasm] -> H+ [cytosol] + SN38 glucuronide [cytosol]

998. beta-glucuronidase reaction product export SN-38 (active metabolite of irinotecan), periplasmatic (SN38tepp)
   SN-38 [cytosol] -> SN-38 [periplasm]

999. SN-38 diffusion extracellular to periplasm (SN38tex)
   SN-38 [extracellular space] <-> SN-38 [periplasm]

1000. sulfate diffusion extracellular to periplasm (SO4tex)
   sulfate [extracellular space] <-> sulfate [periplasm]

1001. sulfate transport in via proton symport, periplasmatic (SO4t2pp)
   H+ [periplasm] + sulfate [periplasm] <-> H+ [cytosol] + sulfate [cytosol]

1002. sulfate transport via ABC system, periplasmatic (SULabcpp), EC 3.6.3.25
   ATP [cytosol] + H2O [cytosol] + sulfate [periplasm] -> ADP [cytosol] + H+ [cytosol] + phosphate [cytosol] + sulfate [cytosol]

1003. Spermidine diffusion extracellular to periplasm (SPMDtex)
   Spermidine [extracellular space] <-> Spermidine [periplasm]

1004. spermidine transport via ABC system, periplasmatic (SPMDabcpp), EC 3.6.3.31
   ATP [cytosol] + H2O [cytosol] + Spermidine [periplasm] -> ADP [cytosol] + H+ [cytosol] + phosphate [cytosol] + Spermidine [cytosol]

1005. Sulfinpyrazone Glucuronide diffusion extracellular to periplasm (SPZ_GLCtex)
   Sulfinpyrazone Glucuronide [extracellular space] <-> Sulfinpyrazone Glucuronide [periplasm]

1006. Glucuronate transport in via proton symport Sulfinpyrazone Glucuronide, periplasmatic (SPZ_GLCt2pp)
   H+ [periplasm] + Sulfinpyrazone Glucuronide [periplasm] -> H+ [cytosol] + Sulfinpyrazone Glucuronide [cytosol]

1007. Sulfinpyrazone Sulfone Glucuronide diffusion extracellular to periplasm (SPZ_SFN_GLCtex)
   Sulfinpyrazone Sulfone Glucuronide [extracellular space] <-> Sulfinpyrazone Sulfone Glucuronide [periplasm]

1008. Glucuronate transport in via proton symport Sulfinpyrazone Sulfone Glucuronide, periplasmatic (SPZ_SFN_GLCt2pp)
   H+ [periplasm] + Sulfinpyrazone Sulfone Glucuronide [periplasm] -> H+ [cytosol] + Sulfinpyrazone Sulfone Glucuronide [cytosol]

1009. beta-glucuronidase reaction product export Sulfinpyrazone Sulfone, periplasmatic (SPZ_SFNtepp)
   Sulfinpyrazone Sulfone [cytosol] -> Sulfinpyrazone Sulfone [periplasm]

1010. Sulfinpyrazone Sulfone diffusion extracellular to periplasm (SPZ_SFNtex)
   Sulfinpyrazone Sulfone [extracellular space] <-> Sulfinpyrazone Sulfone [periplasm]

1011. beta-glucuronidase reaction product export Sulfinpyrazone, periplasmatic (SPZtepp)
   Sulfinpyrazone [cytosol] -> Sulfinpyrazone [periplasm]

1012. Sulfinpyrazone diffusion extracellular to periplasm (SPZtex)
   Sulfinpyrazone [extracellular space] <-> Sulfinpyrazone [periplasm]

1013. Sitagliptin M3 (Ether Glucuronide Conjugate Of A Hydroxylated Derivative) diffusion extracellular to periplasm (STG_M3tex)
   Sitagliptin M3 (Ether Glucuronide Conjugate Of A Hydroxylated Derivative) [extracellular space] <-> Sitagliptin M3 (Ether Glucuronide Conjugate Of A Hydroxylated Derivative) [periplasm]

1014. Glucuronate transport in via proton symport Sitagliptin M3 (Ether Glucuronide Conjugate Of A Hydroxylated Derivative), periplasm... <Preview truncated at 128 characters> (STG_M3t2pp)
   H+ [periplasm] + Sitagliptin M3 (Ether Glucuronide Conjugate Of A Hydroxylated Derivative) [periplasm] -> H+ [cytosol] + Sitagliptin M3 (Ether Glucuronide Conjugate Of A Hydroxylated Derivative) [cytosol]

1015. Sitagliptin M4 (N-Carbomyl Glucuronide Conjugate) diffusion extracellular to periplasm (STG_M4tex)
   Sitagliptin M4 (N-Carbomyl Glucuronide Conjugate) [extracellular space] <-> Sitagliptin M4 (N-Carbomyl Glucuronide Conjugate) [periplasm]

1016. Glucuronate transport in via proton symport Sitagliptin M4 (N-Carbomyl Glucuronide Conjugate), periplasmatic (STG_M4t2pp)
   H+ [periplasm] + Sitagliptin M4 (N-Carbomyl Glucuronide Conjugate) [periplasm] -> H+ [cytosol] + Sitagliptin M4 (N-Carbomyl Glucuronide Conjugate) [cytosol]

1017. beta-glucuronidase reaction product export Sitagliptin, periplasmatic (STGtepp)
   Sitagliptin [cytosol] -> Sitagliptin [periplasm]

1018. Sitagliptin diffusion extracellular to periplasm (STGtex)
   Sitagliptin [extracellular space] <-> Sitagliptin [periplasm]

1019. Stachyose diffusion extracellular to periplasm (STYStex)
   Stachyose [extracellular space] <-> Stachyose [periplasm]

1020. stachyose transport via ABC system (import), periplasmatic (STYSabcpp)
   ATP [cytosol] + H2O [cytosol] + Stachyose [periplasm] -> ADP [cytosol] + H+ [cytosol] + phosphate [cytosol] + Stachyose [cytosol]

1021. Sucrose diffusion extracellular to periplasm (SUCRtex)
   Sucrose [extracellular space] <-> Sucrose [periplasm]

1022. sucrose transport via PEP:Pyr PTS, periplasmatic (SUCptspp)
   Phosphoenolpyruvate [cytosol] + Sucrose [periplasm] -> Pyruvate [cytosol] + Sucrose 6-phosphate [cytosol]

1023. sulfoacetate diffusion extracellular to periplasm (SULFACtex)
   sulfoacetate [extracellular space] <-> sulfoacetate [periplasm]

1024. sulfoacetate transport via ABC system, periplasmatic (SULFACabcpp)
   ATP [cytosol] + H2O [cytosol] + sulfoacetate [periplasm] -> ADP [cytosol] + H+ [cytosol] + phosphate [cytosol] + sulfoacetate [cytosol]

1025. S-4-Hydroxywarfarin Glucuronate diffusion extracellular to periplasm (S_4OH_WARF_GLCtex)
   S-4-Hydroxywarfarin Glucuronate [extracellular space] <-> S-4-Hydroxywarfarin Glucuronate [periplasm]

1026. Glucuronate transport in via proton symport S-4-Hydroxywarfarin Glucuronate, periplasmatic (S_4OH_WARF_GLCt2pp)
   S-4-Hydroxywarfarin Glucuronate [periplasm] + H+ [periplasm] -> S-4-Hydroxywarfarin Glucuronate [cytosol] + H+ [cytosol]

1027. beta-glucuronidase reaction product export S-4-Hydroxywarfarin, periplasmatic (S_4OH_WARFtepp)
   S-4-Hydroxywarfarin [cytosol] -> S-4-Hydroxywarfarin [periplasm]

1028. S-4-Hydroxywarfarin diffusion extracellular to periplasm (S_4OH_WARFtex)
   S-4-Hydroxywarfarin [extracellular space] <-> S-4-Hydroxywarfarin [periplasm]

1029. S-6-Hydroxywarfarin Glucuronate diffusion extracellular to periplasm (S_6OH_WARF_GLCtex)
   S-6-Hydroxywarfarin Glucuronate [extracellular space] <-> S-6-Hydroxywarfarin Glucuronate [periplasm]

1030. Glucuronate transport in via proton symport S-6-Hydroxywarfarin Glucuronate, periplasmatic (S_6OH_WARF_GLCt2pp)
   S-6-Hydroxywarfarin Glucuronate [periplasm] + H+ [periplasm] -> S-6-Hydroxywarfarin Glucuronate [cytosol] + H+ [cytosol]

1031. beta-glucuronidase reaction product export S-6-Hydroxywarfarin, periplasmatic (S_6OH_WARFtepp)
   S-6-Hydroxywarfarin [cytosol] -> S-6-Hydroxywarfarin [periplasm]

1032. S-6-Hydroxywarfarin diffusion extracellular to periplasm (S_6OH_WARFtex)
   S-6-Hydroxywarfarin [extracellular space] <-> S-6-Hydroxywarfarin [periplasm]

1033. D-Tagaturonate diffusion extracellular to periplasm (TAGURtex)
   D-Tagaturonate [extracellular space] <-> D-Tagaturonate [periplasm]

1034. D-Tagaturonate transport via ABC system, periplasmatic (TAGURabcpp)
   ATP [cytosol] + H2O [cytosol] + D-Tagaturonate [periplasm] -> ADP [cytosol] + H+ [cytosol] + phosphate [cytosol] + D-Tagaturonate [cytosol]

1035. N-(2-Methyl-3-Chlorophenyl)-Anthranilic Acid diffusion extracellular to periplasm (TATtex)
   N-(2-Methyl-3-Chlorophenyl)-Anthranilic Acid [extracellular space] <-> N-(2-Methyl-3-Chlorophenyl)-Anthranilic Acid [periplasm]

1036. Glucuronate transport in via proton symport N-(2-Methyl-3-Chlorophenyl)-Anthranilic Acid, periplasmatic (TATt2pp)
   H+ [periplasm] + N-(2-Methyl-3-Chlorophenyl)-Anthranilic Acid [periplasm] -> H+ [cytosol] + N-(2-Methyl-3-Chlorophenyl)-Anthranilic Acid [cytosol]

1037. Taurine diffusion extracellular to periplasm (TAURtex)
   Taurine [extracellular space] <-> Taurine [periplasm]

1038. taurine transport via ABC system, periplasmatic (TAURabcpp), EC 3.6.3.36
   ATP [cytosol] + H2O [cytosol] + Taurine [periplasm] -> ADP [cytosol] + H+ [cytosol] + phosphate [cytosol] + Taurine [cytosol]

1039. Taurocholate diffusion extracellular to periplasm (TCHOLAtex)
   taurocholate [extracellular space] <-> taurocholate [periplasm]

1040. taurochenodeoxycholate diffusion extracellular to periplasm (TDCHOLAtex)
   taurochenodeoxycholate [extracellular space] <-> taurochenodeoxycholate [periplasm]

1041. Taurodeoxycholic acid diffusion extracellular to periplasm (TDECHOLAtex)
   Taurodeoxycholic acid [extracellular space] <-> Taurodeoxycholic acid [periplasm]

1042. Troglitazone Glucuronide diffusion extracellular to periplasm (TGZ_GLCtex)
   Troglitazone Glucuronide [extracellular space] <-> Troglitazone Glucuronide [periplasm]

1043. Glucuronate transport in via proton symport Troglitazone Glucuronide, periplasmatic (TGZ_GLCt2pp)
   H+ [periplasm] + Troglitazone Glucuronide [periplasm] -> H+ [cytosol] + Troglitazone Glucuronide [cytosol]

1044. beta-glucuronidase reaction product export Troglitazone, periplasmatic (TGZtepp)
   Troglitazone [cytosol] -> Troglitazone [periplasm]

1045. Troglitazone diffusion extracellular to periplasm (TGZtex)
   Troglitazone [extracellular space] <-> Troglitazone [periplasm]

1046. Tetrahydrofolate secretion, periplasmatic (THFtepp)
   5,6,7,8-Tetrahydrofolate [cytosol] -> 5,6,7,8-Tetrahydrofolate [periplasm]

1047. 5,6,7,8-Tetrahydrofolate diffusion extracellular to periplasm (THFtex)
   5,6,7,8-Tetrahydrofolate [extracellular space] <-> 5,6,7,8-Tetrahydrofolate [periplasm]

1048. Thiamin diffusion extracellular to periplasm (THMtex)
   Thiamin [extracellular space] <-> Thiamin [periplasm]

1049. thiamine transport via ABC system, periplasmatic (THMabcpp)
   ATP [cytosol] + H2O [cytosol] + Thiamin [periplasm] -> ADP [cytosol] + H+ [cytosol] + phosphate [cytosol] + Thiamin [cytosol]

1050. Thiamine export via diffusion, periplasmatic (THMtepp)
   Thiamin [cytosol] -> Thiamin [periplasm]

1051. L-threonine diffusion extracellular to periplasm (THR_Ltex)
   L-threonine [extracellular space] <-> L-threonine [periplasm]

1052. L-threonine reversible transport via proton symport, periplasmatic (THRt2rpp)
   H+ [periplasm] + L-threonine [periplasm] <-> H+ [cytosol] + L-threonine [cytosol]

1053. beta-glucuronidase reaction product export thiomethyl-sulphoxide-conjugate-acetaminophen, periplasmatic (THSACMPtepp)
   thiomethyl-sulphoxide-conjugate-acetaminophen [cytosol] -> thiomethyl-sulphoxide-conjugate-acetaminophen [periplasm]

1054. thiomethyl-sulphoxide-conjugate-acetaminophen diffusion extracellular to periplasm (THSACMPtex)
   thiomethyl-sulphoxide-conjugate-acetaminophen [extracellular space] <-> thiomethyl-sulphoxide-conjugate-acetaminophen [periplasm]

1055. Thymidine diffusion extracellular to periplasm (THYMDtex)
   Thymidine [extracellular space] <-> Thymidine [periplasm]

1056. Thymidine Transport in via Proton Symport Reversible, periplasmatic (THMDt2rpp)
   H+ [periplasm] + Thymidine [periplasm] <-> H+ [cytosol] + Thymidine [cytosol]

1057. Thymidine Transport in via Sodium Symport, periplasmatic (THMDt4pp)
   Sodium [periplasm] + Thymidine [periplasm] -> Sodium [cytosol] + Thymidine [cytosol]

1058. beta-glucuronidase reaction product export Tolfenamic Acid 1A, periplasmatic (TLF_A_1Atepp)
   Tolfenamic Acid 1A [cytosol] -> Tolfenamic Acid 1A [periplasm]

1059. Tolfenamic Acid 1A diffusion extracellular to periplasm (TLF_A_1Atex)
   Tolfenamic Acid 1A [extracellular space] <-> Tolfenamic Acid 1A [periplasm]

1060. beta-glucuronidase reaction product export Tolfenamic Acid 1B, periplasmatic (TLF_A_1Btepp)
   Tolfenamic Acid 1B [cytosol] -> Tolfenamic Acid 1B [periplasm]

1061. Tolfenamic Acid 1B diffusion extracellular to periplasm (TLF_A_1Btex)
   Tolfenamic Acid 1B [extracellular space] <-> Tolfenamic Acid 1B [periplasm]

1062. beta-glucuronidase reaction product export Tolfenamic Acid 1X, periplasmatic (TLF_A_1Xtepp)
   Tolfenamic Acid 1X [cytosol] -> Tolfenamic Acid 1X [periplasm]

1063. Tolfenamic Acid 1X diffusion extracellular to periplasm (TLF_A_1Xtex)
   Tolfenamic Acid 1X [extracellular space] <-> Tolfenamic Acid 1X [periplasm]

1064. beta-glucuronidase reaction product export Tolfenamic Acid 2A, periplasmatic (TLF_A_2Atepp)
   Tolfenamic Acid 2A [cytosol] -> Tolfenamic Acid 2A [periplasm]

1065. Tolfenamic Acid 2A diffusion extracellular to periplasm (TLF_A_2Atex)
   Tolfenamic Acid 2A [extracellular space] <-> Tolfenamic Acid 2A [periplasm]

1066. beta-glucuronidase reaction product export Tolfenamic Acid 2, periplasmatic (TLF_A_2tepp)
   Tolfenamic Acid 2 [cytosol] -> Tolfenamic Acid 2 [periplasm]

1067. Tolfenamic Acid 2 diffusion extracellular to periplasm (TLF_A_2tex)
   Tolfenamic Acid 2 [extracellular space] <-> Tolfenamic Acid 2 [periplasm]

1068. beta-glucuronidase reaction product export Tolfenamic Acid 3, periplasmatic (TLF_A_3tepp)
   Tolfenamic Acid 3 [cytosol] -> Tolfenamic Acid 3 [periplasm]

1069. Tolfenamic Acid 3 diffusion extracellular to periplasm (TLF_A_3tex)
   Tolfenamic Acid 3 [extracellular space] <-> Tolfenamic Acid 3 [periplasm]

1070. beta-glucuronidase reaction product export Tolfenamic Acid 4, periplasmatic (TLF_A_4tepp)
   Tolfenamic Acid 4 [cytosol] -> Tolfenamic Acid 4 [periplasm]

1071. Tolfenamic Acid 4 diffusion extracellular to periplasm (TLF_A_4tex)
   Tolfenamic Acid 4 [extracellular space] <-> Tolfenamic Acid 4 [periplasm]

1072. N-(2-Hydroxymethyl-3-Chlorophenyl)-Anthranilic Acid  diffusion extracellular to periplasm (TLF_A_M1tex)
   N-(2-Hydroxymethyl-3-Chlorophenyl)-Anthranilic Acid [extracellular space] <-> N-(2-Hydroxymethyl-3-Chlorophenyl)-Anthranilic Acid [periplasm]

1073. Glucuronate transport in via proton symport N-(2-Hydroxymethyl-3-Chlorophenyl)-Anthranilic Acid, periplasmatic (TLF_A_M1t2pp)
   H+ [periplasm] + N-(2-Hydroxymethyl-3-Chlorophenyl)-Anthranilic Acid [periplasm] -> H+ [cytosol] + N-(2-Hydroxymethyl-3-Chlorophenyl)-Anthranilic Acid [cytosol]

1074. N-(2-Hydroxymethyl-3-Chloro-4-Hydroxyphenyl)-Anthranilic Acid  diffusion extracellular to periplasm (TLF_A_M2tex)
   N-(2-Hydroxymethyl-3-Chloro-4-Hydroxyphenyl)-Anthranilic Acid [extracellular space] <-> N-(2-Hydroxymethyl-3-Chloro-4-Hydroxyphenyl)-Anthranilic Acid [periplasm]

1075. Glucuronate transport in via proton symport N-(2-Hydroxymethyl-3-Chloro-4-Hydroxyphenyl)-Anthranilic Acid, periplasmatic (TLF_A_M2t2pp)
   H+ [periplasm] + N-(2-Hydroxymethyl-3-Chloro-4-Hydroxyphenyl)-Anthranilic Acid [periplasm] -> H+ [cytosol] + N-(2-Hydroxymethyl-3-Chloro-4-Hydroxyphenyl)-Anthranilic Acid [cytosol]

1076. N-(2-Formyl-3-Chlorophenyl) Anthranilic Acid  diffusion extracellular to periplasm (TLF_A_M3tex)
   N-(2-Formyl-3-Chlorophenyl) Anthranilic Acid [extracellular space] <-> N-(2-Formyl-3-Chlorophenyl) Anthranilic Acid [periplasm]

1077. Glucuronate transport in via proton symport N-(2-Formyl-3-Chlorophenyl) Anthranilic Acid, periplasmatic (TLF_A_M3t2pp)
   H+ [periplasm] + N-(2-Formyl-3-Chlorophenyl) Anthranilic Acid [periplasm] -> H+ [cytosol] + N-(2-Formyl-3-Chlorophenyl) Anthranilic Acid [cytosol]

1078. Tolfenamic Acid M4A diffusion extracellular to periplasm (TLF_A_M4Atex)
   Tolfenamic Acid M4A [extracellular space] <-> Tolfenamic Acid M4A [periplasm]

1079. Glucuronate transport in via proton symport Tolfenamic Acid M4A, periplasmatic (TLF_A_M4At2pp)
   H+ [periplasm] + Tolfenamic Acid M4A [periplasm] -> H+ [cytosol] + Tolfenamic Acid M4A [cytosol]

1080. N-(2-Methyl-3- Chloro-4-Hydroxyphenyl)-Anthranilic Acid  diffusion extracellular to periplasm (TLF_A_M4tex)
   N-(2-Methyl-3- Chloro-4-Hydroxyphenyl)-Anthranilic Acid [extracellular space] <-> N-(2-Methyl-3- Chloro-4-Hydroxyphenyl)-Anthranilic Acid [periplasm]

1081. Glucuronate transport in via proton symport N-(2-Methyl-3- Chloro-4-Hydroxyphenyl)-Anthranilic Acid, periplasmatic (TLF_A_M4t2pp)
   H+ [periplasm] + N-(2-Methyl-3- Chloro-4-Hydroxyphenyl)-Anthranilic Acid [periplasm] -> H+ [cytosol] + N-(2-Methyl-3- Chloro-4-Hydroxyphenyl)-Anthranilic Acid [cytosol]

1082. Tolfenamic Acid M5A diffusion extracellular to periplasm (TLF_A_M5Atex)
   Tolfenamic Acid M5A [extracellular space] <-> Tolfenamic Acid M5A [periplasm]

1083. Glucuronate transport in via proton symport Tolfenamic Acid M5A, periplasmatic (TLF_A_M5At2pp)
   H+ [periplasm] + Tolfenamic Acid M5A [periplasm] -> H+ [cytosol] + Tolfenamic Acid M5A [cytosol]

1084. Tolfenamic Acid M5B diffusion extracellular to periplasm (TLF_A_M5Btex)
   Tolfenamic Acid M5B [extracellular space] <-> Tolfenamic Acid M5B [periplasm]

1085. Glucuronate transport in via proton symport Tolfenamic Acid M5B, periplasmatic (TLF_A_M5Bt2pp)
   H+ [periplasm] + Tolfenamic Acid M5B [periplasm] -> H+ [cytosol] + Tolfenamic Acid M5B [cytosol]

1086. N-(2-Methyl-3-Chloro-5-Hydroxyphenyl)-Anthranilic Acid  diffusion extracellular to periplasm (TLF_A_M5tex)
   N-(2-Methyl-3-Chloro-5-Hydroxyphenyl)-Anthranilic Acid [extracellular space] <-> N-(2-Methyl-3-Chloro-5-Hydroxyphenyl)-Anthranilic Acid [periplasm]

1087. Glucuronate transport in via proton symport N-(2-Methyl-3-Chloro-5-Hydroxyphenyl)-Anthranilic Acid, periplasmatic (TLF_A_M5t2pp)
   H+ [periplasm] + N-(2-Methyl-3-Chloro-5-Hydroxyphenyl)-Anthranilic Acid [periplasm] -> H+ [cytosol] + N-(2-Methyl-3-Chloro-5-Hydroxyphenyl)-Anthranilic Acid [cytosol]

1088. beta-glucuronidase reaction product export N-(2-Methyl-3-Chloro-5-Hydroxyphenyl)-Anthranilic Acid, periplasmatic (TLF_A_M5tepp)
   N-(2-Methyl-3-Chloro-5-Hydroxyphenyl)-Anthranilic Acid [cytosol] -> N-(2-Methyl-3-Chloro-5-Hydroxyphenyl)-Anthranilic Acid [periplasm]

1089. N-(2-Carboxy-3-Chlorophenyl)-Anthranilic Acid  diffusion extracellular to periplasm (TLF_A_M6tex)
   N-(2-Carboxy-3-Chlorophenyl)-Anthranilic Acid [extracellular space] <-> N-(2-Carboxy-3-Chlorophenyl)-Anthranilic Acid [periplasm]

1090. Glucuronate transport in via proton symport N-(2-Carboxy-3-Chlorophenyl)-Anthranilic Acid, periplasmatic (TLF_A_M6t2pp)
   H+ [periplasm] + N-(2-Carboxy-3-Chlorophenyl)-Anthranilic Acid [periplasm] -> H+ [cytosol] + N-(2-Carboxy-3-Chlorophenyl)-Anthranilic Acid [cytosol]

1091. N-(2-Methyl-3-Chloro-4-Metoxyphenyl)-Anthranilic Acid  diffusion extracellular to periplasm (TLF_A_M9tex)
   N-(2-Methyl-3-Chloro-4-Metoxyphenyl)-Anthranilic Acid [extracellular space] <-> N-(2-Methyl-3-Chloro-4-Metoxyphenyl)-Anthranilic Acid [periplasm]

1092. Glucuronate transport in via proton symport N-(2-Methyl-3-Chloro-4-Metoxyphenyl)-Anthranilic Acid, periplasmatic (TLF_A_M9t2pp)
   H+ [periplasm] + N-(2-Methyl-3-Chloro-4-Metoxyphenyl)-Anthranilic Acid [periplasm] -> H+ [cytosol] + N-(2-Methyl-3-Chloro-4-Metoxyphenyl)-Anthranilic Acid [cytosol]

1093. beta-glucuronidase reaction product export Tolfenamic Acid, periplasmatic (TLF_Atepp)
   Tolfenamic Acid [cytosol] -> Tolfenamic Acid [periplasm]

1094. Tolfenamic Acid diffusion extracellular to periplasm (TLF_Atex)
   Tolfenamic Acid [extracellular space] <-> Tolfenamic Acid [periplasm]

1095. Telmisartan Glucuronide diffusion extracellular to periplasm (TLMS_GLCtex)
   Telmisartan Glucuronide [extracellular space] <-> Telmisartan Glucuronide [periplasm]

1096. Glucuronate transport in via proton symport Telmisartan Glucuronide, periplasmatic (TLMS_GLCt2pp)
   H+ [periplasm] + Telmisartan Glucuronide [periplasm] -> H+ [cytosol] + Telmisartan Glucuronide [cytosol]

1097. beta-glucuronidase reaction product export Telmisartan, periplasmatic (TLMStepp)
   Telmisartan [cytosol] -> Telmisartan [periplasm]

1098. Telmisartan diffusion extracellular to periplasm (TLMStex)
   Telmisartan [extracellular space] <-> Telmisartan [periplasm]

1099. beta-glucuronidase reaction product export thiomethyl-conjugate-acetaminophen, periplasmatic (TMACMPtepp)
   thiomethyl-conjugate-acetaminophen [cytosol] -> thiomethyl-conjugate-acetaminophen [periplasm]

1100. thiomethyl-conjugate-acetaminophen diffusion extracellular to periplasm (TMACMPtex)
   thiomethyl-conjugate-acetaminophen [extracellular space] <-> thiomethyl-conjugate-acetaminophen [periplasm]

1101. Trimethylamine N-oxide diffusion extracellular to periplasm (TMAOtex)
   Trimethylamine N-oxide [extracellular space] <-> Trimethylamine N-oxide [periplasm]

1102. trimethylamine diffusion extracellular to periplasm (TMAtex)
   trimethylamine [extracellular space] <-> trimethylamine [periplasm]

1103. Tolcapone N-Acetyl Amino Glucuronide diffusion extracellular to periplasm (TOLCP_AC_GLCtex)
   Tolcapone N-Acetyl Amino Glucuronide [extracellular space] <-> Tolcapone N-Acetyl Amino Glucuronide [periplasm]

1104. Glucuronate transport in via proton symport Tolcapone N-Acetyl Amino Glucuronide, periplasmatic (TOLCP_AC_GLCt2pp)
   H+ [periplasm] + Tolcapone N-Acetyl Amino Glucuronide [periplasm] -> H+ [cytosol] + Tolcapone N-Acetyl Amino Glucuronide [cytosol]

1105. beta-glucuronidase reaction product export Tolcapone N-Acetyl Amino Metabolite, periplasmatic (TOLCP_ACtepp)
   Tolcapone N-Acetyl Amino Metabolite [cytosol] -> Tolcapone N-Acetyl Amino Metabolite [periplasm]

1106. Tolcapone N-Acetyl Amino Metabolite diffusion extracellular to periplasm (TOLCP_ACtex)
   Tolcapone N-Acetyl Amino Metabolite [extracellular space] <-> Tolcapone N-Acetyl Amino Metabolite [periplasm]

1107. Tolcapone Amine Glucuronide diffusion extracellular to periplasm (TOLCP_AM_GLCtex)
   Tolcapone Amine Glucuronide [extracellular space] <-> Tolcapone Amine Glucuronide [periplasm]

1108. Glucuronate transport in via proton symport Tolcapone Amine Glucuronide, periplasmatic (TOLCP_AM_GLCt2pp)
   H+ [periplasm] + Tolcapone Amine Glucuronide [periplasm] -> H+ [cytosol] + Tolcapone Amine Glucuronide [cytosol]

1109. beta-glucuronidase reaction product export Tolcapone Amine Derivative, periplasmatic (TOLCP_AMtepp)
   Tolcapone Amine Derivative [cytosol] -> Tolcapone Amine Derivative [periplasm]

1110. Tolcapone Amine Derivative diffusion extracellular to periplasm (TOLCP_AMtex)
   Tolcapone Amine Derivative [extracellular space] <-> Tolcapone Amine Derivative [periplasm]

1111. Tolcapone 3-Beta-D-Glucuronide diffusion extracellular to periplasm (TOLCP_GLCtex)
   Tolcapone 3-Beta-D-Glucuronide [extracellular space] <-> Tolcapone 3-Beta-D-Glucuronide [periplasm]

1112. Glucuronate transport in via proton symport Tolcapone 3-Beta-D-Glucuronide, periplasmatic (TOLCP_GLCt2pp)
   H+ [periplasm] + Tolcapone 3-Beta-D-Glucuronide [periplasm] -> H+ [cytosol] + Tolcapone 3-Beta-D-Glucuronide [cytosol]

1113. beta-glucuronidase reaction product export Tolcapone?Ñ?è, periplasmatic (TOLCPtepp)
   Tolcapone [cytosol] -> Tolcapone [periplasm]

1114. Tolcapone?Ñ?è diffusion extracellular to periplasm (TOLCPtex)
   Tolcapone [extracellular space] <-> Tolcapone [periplasm]

1115. beta-glucuronidase reaction product export Tempol Hydroxylamine, periplasmatic (TPNOHtepp)
   Tempol Hydroxylamine [cytosol] -> Tempol Hydroxylamine [periplasm]

1116. Tempol Hydroxylamine diffusion extracellular to periplasm (TPNOHtex)
   Tempol Hydroxylamine [extracellular space] <-> Tempol Hydroxylamine [periplasm]

1117. Tempol 1-O-Glucuronide And 4-O-Glucoside diffusion extracellular to periplasm (TPNO_1GLC_4Gtex)
   Tempol 1-O-Glucuronide And 4-O-Glucoside [extracellular space] <-> Tempol 1-O-Glucuronide And 4-O-Glucoside [periplasm]

1118. Glucuronate transport in via proton symport Tempol 1-O-Glucuronide And 4-O-Glucoside, periplasmatic (TPNO_1GLC_4Gt2pp)
   H+ [periplasm] + Tempol 1-O-Glucuronide And 4-O-Glucoside [periplasm] -> H+ [cytosol] + Tempol 1-O-Glucuronide And 4-O-Glucoside [cytosol]

1119. Tempol 4-O-Glucuronide diffusion extracellular to periplasm (TPNO_4GLCtex)
   Tempol 4-O-Glucuronide [extracellular space] <-> Tempol 4-O-Glucuronide [periplasm]

1120. Glucuronate transport in via proton symport Tempol 4-O-Glucuronide, periplasmatic (TPNO_4GLCt2pp)
   H+ [periplasm] + Tempol 4-O-Glucuronide [periplasm] -> H+ [cytosol] + Tempol 4-O-Glucuronide [cytosol]

1121. beta-glucuronidase reaction product export Tempol 4-O-Glucoside, periplasmatic (TPNO_4Gtepp)
   Tempol 4-O-Glucoside [cytosol] -> Tempol 4-O-Glucoside [periplasm]

1122. Tempol 4-O-Glucoside diffusion extracellular to periplasm (TPNO_4Gtex)
   Tempol 4-O-Glucoside [extracellular space] <-> Tempol 4-O-Glucoside [periplasm]

1123. Trehalose diffusion extracellular to periplasm (TREtex)
   Trehalose [extracellular space] <-> Trehalose [periplasm]

1124. trehalose transport via PEP:Pyr PTS, periplasmatic (TREptspp), EC 2.7.1.69
   Phosphoenolpyruvate [cytosol] + Trehalose [periplasm] -> Pyruvate [cytosol] + alpha,alpha-Trehalose 6-phosphate [cytosol]

1125. L-tryptophan diffusion extracellular to periplasm (TRP_Ltex)
   L-tryptophan [extracellular space] <-> L-tryptophan [periplasm]

1126. L-tryptophan reversible transport via proton symport, periplasmatic (TRPt2rpp)
   H+ [periplasm] + L-tryptophan [periplasm] <-> H+ [cytosol] + L-tryptophan [cytosol]

1127. thiomethyl-sulphoxide-acetaminophen-glucuronide diffusion extracellular to periplasm (TSACMGLUCtex)
   thiomethyl-sulphoxide-acetaminophen-glucuronide [extracellular space] <-> thiomethyl-sulphoxide-acetaminophen-glucuronide [periplasm]

1128. Glucuronate transport in via proton symport thiomethyl-sulphoxide-acetaminophen-glucuronide, periplasmatic (TSACMGLUCt2pp)
   H+ [periplasm] + thiomethyl-sulphoxide-acetaminophen-glucuronide [periplasm] -> H+ [cytosol] + thiomethyl-sulphoxide-acetaminophen-glucuronide [cytosol]

1129. thiosulfate(2-) diffusion extracellular to periplasm (TSULtex)
   thiosulfate(2-) [extracellular space] <-> thiosulfate(2-) [periplasm]

1130. thiosulfate transport via ABC system, periplasmatic (TSULabcpp), EC 3.6.3.25
   ATP [cytosol] + H2O [cytosol] + thiosulfate(2-) [periplasm] -> ADP [cytosol] + H+ [cytosol] + phosphate [cytosol] + thiosulfate(2-) [cytosol]

1131. tetradecanoate (n-C14:0) diffusion extracellular to periplasm (TTDCAtex)
   tetradecanoate (n-C14:0) [extracellular space] <-> tetradecanoate (n-C14:0) [periplasm]

1132. Tetradecanoate transport via proton symport, periplasmatic (TTDCAt2pp)
   H+ [periplasm] + tetradecanoate (n-C14:0) [periplasm] -> H+ [cytosol] + tetradecanoate (n-C14:0) [cytosol]

1133. L-tyrosine diffusion extracellular to periplasm (TYR_Ltex)
   L-tyrosine [extracellular space] <-> L-tyrosine [periplasm]

1134. L-tyrosine reversible transport via proton symport, periplasmatic (TYRt2rpp)
   H+ [periplasm] + L-tyrosine [periplasm] <-> H+ [cytosol] + L-tyrosine [cytosol]

1135. uracil diffusion extracellular to periplasm (URAtex)
   uracil [extracellular space] <-> uracil [periplasm]

1136. uracil transport in via proton symport, periplasmatic (URAt2pp)
   H+ [periplasm] + uracil [periplasm] -> H+ [cytosol] + uracil [cytosol]

1137. Uridine diffusion extracellular to periplasm (URItex)
   Uridine [extracellular space] <-> Uridine [periplasm]

1138. Uridine Transport in via Proton Symport Reversible, periplasmatic (URIt2rpp)
   H+ [periplasm] + Uridine [periplasm] <-> H+ [cytosol] + Uridine [cytosol]

1139. Uridine Transport in via Sodium Symport, periplasmatic (URIt4pp)
   Sodium [periplasm] + Uridine [periplasm] -> Sodium [cytosol] + Uridine [cytosol]

1140. L-valine diffusion extracellular to periplasm (VAL_Ltex)
   L-valine [extracellular space] <-> L-valine [periplasm]

1141. L-valine transport via ABC system, periplasmatic (VALabcpp)
   ATP [cytosol] + H2O [cytosol] + L-valine [periplasm] -> ADP [cytosol] + H+ [cytosol] + phosphate [cytosol] + L-valine [cytosol]

1142. L-valine reversible transport via proton symport, periplasmatic (VALt2rpp)
   H+ [periplasm] + L-valine [periplasm] <-> H+ [cytosol] + L-valine [cytosol]

1143. Xanthine diffusion extracellular to periplasm (XANtex)
   Xanthine [extracellular space] <-> Xanthine [periplasm]

1144. xanthine transport in via proton symport, periplasmatic (XANt2pp)
   H+ [periplasm] + Xanthine [periplasm] -> H+ [cytosol] + Xanthine [cytosol]

1145. aldehydo-D-xylose diffusion extracellular to periplasm (XYL_Dtex)
   aldehydo-D-xylose [extracellular space] <-> aldehydo-D-xylose [periplasm]

1146. D-xylose transport via ABC system, periplasmatic (XYLabcpp)
   ATP [cytosol] + H2O [cytosol] + aldehydo-D-xylose [periplasm] -> ADP [cytosol] + H+ [cytosol] + phosphate [cytosol] + aldehydo-D-xylose [cytosol]

1147. D-Xylose Reversible Transport, periplasmatic (XYLtpp)
   aldehydo-D-xylose [periplasm] <-> aldehydo-D-xylose [cytosol]

1148. Zinc diffusion extracellular to periplasm (ZN2tex)
   Zinc [extracellular space] <-> Zinc [periplasm]

1149. zinc transport via ABC system, periplasmatic (ZNabcpp), EC 3.6.3.5
   ATP [cytosol] + H2O [cytosol] + Zinc [periplasm] -> ADP [cytosol] + H+ [cytosol] + phosphate [cytosol] + Zinc [cytosol]